Peptidoglycan biosynthesis in an organism or community that the file does not name
Subsystem of GCF_964065435.1_Pediococcus_parvulus_CIRM-BIA2501_protein_gapfilled_noO2_appliedMedium (Shinzen31/models_gapfilled), a genome-scale metabolic model of an organism or community that the file does not name. It holds 8 reactions and 5 genes.
The model file names no subsystems; reactions are grouped by the subsystem or pathway that their identifiers have in BiGG, VMH, KEGG or MetaCyc, so a group may be only a fragment of its pathway.

1. [poly-N-acetyl-D-glucosaminyl-(1->4)-(N-acetyl-D-muramoylpentapeptide)]-diphosphoundecaprenol:[N-acetyl-D-glucosaminyl-(1->4)-N-acetyl-D-muramoylpentapeptide]-diphosphoundecaprenol polysaccharidetransferase (rxn06718_c0), EC 2.4.1.129
   Bactoprenyl diphosphate -> Undecaprenyl-diphospho-N-acetylmuramoyl--N-acetylglucosamine-L-ala-D-glu-meso-2-6-diaminopimeloyl-D-ala-D-ala  (cytosol)

2. UDP-N-acetyl-D-glucosamine:undecaprenyl-diphospho-N-acetylmuramoyl-L-alanyl-gamma-D-glutamyl-meso-2,6-diaminopimeloyl-D-alanyl-D-alanine 4-beta-N-acetylglucosaminlytransferase (rxn03408_c0), EC 2.4.1.227
   UDP-N-acetylglucosamine + Undecaprenyl-diphospho-N-acetylmuramoyl-L-alanyl-D-glutamyl-meso-2-6-diaminopimeloyl-D-alanyl-D-alanine <-> Undecaprenyl-diphospho-N-acetylmuramoyl--N-acetylglucosamine-L-ala-D-glu-meso-2-6-diaminopimeloyl-D-ala-D-ala + UDP  (cytosol)
   Genes: WP_057783932.1

3. UDP-N-acetylmuramoyl-L-alanyl-D-glutamyl-L-lysine:alanyl-D-alanine (rxn03141_c0), EC 6.3.2.10
   UDP-N-acetylmuramoyl-L-alanyl-gamma-D-glutamyl-L-lysine + ATP + Ala-Ala -> ADP + Phosphate + H+ + UDPMurAc(oyl-L-Ala-D-gamma-Glu-L-Lys-D-Ala-D-Ala)  (cytosol)
   Genes: WP_367365419.1

4. UDPMurAc(oyl-L-Ala-D-gamma-Glu-L-Lys-D-Ala-D-Ala):undecaprenyl-phosphate phospho-N-acetylmuramoyl-pentapeptide-transferase (rxn03903_c0), EC 2.7.8.13
   Undecaprenylphosphate + UDPMurAc(oyl-L-Ala-D-gamma-Glu-L-Lys-D-Ala-D-Ala) <-> UMP + MurAc(oyl-L-Ala-D-gamma-Glu-L-Lys-D-Ala-D-Ala)-diphospho- undecaprenol  (cytosol)
   Genes: WP_057783937.1

5. UDP-N-acetylmuramoyl-L-alanyl-gamma-D-glutamyl-meso-2,6-diaminopimeloyl-D-alanyl-D-alanine:undecaprenyl-phosphate phospho-N-acetylmuramoyl-pentapeptide-transferase (rxn03904_c0), EC 2.7.8.13
   UDP-N-acetylmuramoyl-L-alanyl-D-glutamyl-6-carboxy-L-lysyl-D-alanyl- D-alanine + Undecaprenylphosphate <-> UMP + Undecaprenyl-diphospho-N-acetylmuramoyl-L-alanyl-D-glutamyl-meso-2-6-diaminopimeloyl-D-alanyl-D-alanine  (cytosol)
   Genes: WP_057783937.1

6. UDP-N-acetyl-D-glucosamine:N-acetyl-alpha-D-muramyl(oyl-L-Ala-gamma-D-Glu-L-Lys-D-Ala-D-Ala)-diphosphoundecaprenol 4-beta-N-acetylglucosaminlytransferase (rxn03933_c0), EC 2.4.1.227
   UDP-N-acetylglucosamine + MurAc(oyl-L-Ala-D-gamma-Glu-L-Lys-D-Ala-D-Ala)-diphospho- undecaprenol <-> UDP + Undecaprenyl-diphospho-N-acetylmuramoyl-(N-acetylglucosamine)-L-alanyl-gamma-D-glutamyl-L-lysyl-D-alanyl-D-alanine  (cytosol)
   Genes: WP_057783932.1

7. Undecaprenyl-diphospho-N-acetylmuramoyl-(N-acetylglucosamine)-L-alanyl-gamma-D-glutamyl-L-lysyl-D-alanyl-D-alanine:ammonia ligase (ADP-forming) (rxn03407_c0), EC 6.3.5.-
   Undecaprenyl-diphospho-N-acetylmuramoyl-(N-acetylglucosamine)-L-alanyl-gamma-D-glutamyl-L-lysyl-D-alanyl-D-alanine + ATP + NH3 -> Undecaprenyl-diphospho-N-acetylmuramoyl-(N-acetylglucosamine)-L-alanyl-D-isoglutaminyl-L-lysyl-D-alanyl-D-alanine + ADP + Phosphate + H+  (cytosol)
   Genes: WP_057783459.1

8. UDP-N-acetylmuramoyl-L-alanyl-D-glutamate:L-lysine gamma-ligase (ADP-forming) (rxn02009_c0), EC 6.3.2.7
   ATP + L-Lysine + UDP-N-acetylmuramoyl-L-alanyl-D-glutamate -> UDP-N-acetylmuramoyl-L-alanyl-D-glutamyl-L-lysine + ADP + Phosphate + H+  (cytosol)
   Genes: WP_057783044.1

Genes: WP_057783932.1, WP_057783937.1, WP_367365419.1, WP_057783459.1, WP_057783044.1